Cyanoamino acid metabolism in Myroides injenensis M09-0166
Subsystem of 1008457.3 (emmamglass/ProbioticsAndWomensHealth), a genome-scale metabolic model of Myroides injenensis M09-0166. It holds 3 reactions and 2 genes.
The model file names no subsystems; reactions are grouped by the subsystem or pathway that their identifiers have in BiGG, VMH, KEGG or MetaCyc, so a group may be only a fragment of its pathway.
The model names genes by KEGG entries, such as bfs:BF9343_2818. These are probably homologs, not this organism's own genes.

reaction | equation | compartment | EC | gene rule | PMID
(R)-Prunasin beta-D-glucohydrolase | H2O + (R)-Prunasin <=> Mandelonitrile + ALPHA-D-GLUCOSE | cytosol | 3.2.1.118 | bfs:BF9343_2818 | -
amygdalin beta-glucosidase | (R)-Prunasin + ALPHA-D-GLUCOSE <=> (R)-Amygdalin + H2O | cytosol | 3.2.1.117 | bfs:BF9343_2818 | -
(5-Glutamyl)-peptide:amino-acid 5-glutamyltransferase | L-3-Cyanoalanine + L-Glutamate <=> gamma-Glutamyl-beta-cyanoalanine + H2O | cytosol | 2.3.2.2 | myr:MYRA21_2349 | -

Genes: bfs:BF9343_2818, myr:MYRA21_2349